Vitamin B12 metabolism in Campylobacter coli 90 3
Subsystem of AGORA2 Campylobacter coli 90 3, a genome-scale metabolic model of Campylobacter coli 90 3, version 2.01. It holds 11 reactions and 2 genes.

1. adenosylcobinamide amidohydrolase (ADCOBASr), EC 3.5.1.90
   adenosyl-cobyric acid + 1-Aminopropan-2-ol ⇌ Adenosyl cobinamide + H2O  (cytosol)
   Genes: WP_002781606.1
   MetaNetX MNXR81558

2. Adenosyl cobinamide kinase (ADOCBIK), EC 2.7.1.156
   Adenosyl cobinamide + ATP → Adenosyl cobinamide phosphate + ADP + H+  (cytosol)
   MetaNetX MNXR81559

3. Adenosyl cobinamide phosphate guanyltransferase (ACBIPGT), EC 2.7.1.156
   Adenosyl cobinamide phosphate + GTP + H+ → Adenosine-GDP-cobinamide + Diphosphate  (cytosol)
   MetaNetX MNXR356

4. Adenosylcobalamin 5-phosphate synthase (ADOCBLS), EC 3.1.3.73
   Adenosine-GDP-cobinamide + N1-(alpha-D-ribosyl)-5,6-dimethylbenzimidazole → Adenosylcobalamin + GMP + H+  (cytosol)
   MetaNetX MNXR81563

5. Cobinamide adenyltransferase (CBIAT), EC 2.5.1.17
   ATP + Cobinamide + H+ ⇌ Adenosyl cobinamide + triphosphate(5-)  (cytosol)
   MetaNetX MNXR81868

6. Oxygen Independent coproporphyrinogen-III oxidase (CPPPGO2), EC 1.3.99.22
   2 S-Adenosyl-L-methionine + Coproporphyrinogen III → 2 CO2 + 2 5-Deoxyadenosine + 2 L-methionine + Protoporphyrinogen IX  (cytosol)
   Genes: CCO10_RS01230
   MetaNetX MNXR1273

7. protoporphyrinogen oxidase (anaerobic) (PPPGO3), EC 1.3.3.4
   3 Fumarate + Protoporphyrinogen IX → Protoporphyrin + 3 Succinate  (cytosol)
   MetaNetX MNXR69778

8. alpha-ribazole 5-phosphate phosphatase (RZ5PP), EC 3.1.3.-
   N1-(5-Phospho-alpha-D-ribosyl)-5,6-dimethylbenzimidazole + H2O → phosphate + N1-(alpha-D-ribosyl)-5,6-dimethylbenzimidazole  (cytosol)
   MetaNetX MNXR4671

9. uroporphyrinogen methyltransferase (UPP3MT), EC 2.1.1.107
   2 S-Adenosyl-L-methionine + Uroporphyrinogen III → 2 S-Adenosyl-L-homocysteine + dihydrosirohydrochlorin + H+  (cytosol)
   MetaNetX MNXR5286

10. sirohydrochlorin dehydrogenase (NAD) (SHCHD2), EC 1.3.1.76, 2.1.1.107
   dihydrosirohydrochlorin + NAD+ → H+ + NADH + sirohydrochlorin  (cytosol)
   MetaNetX MNXR69898

11. sirohydrochlorin ferrochelatase (SHCHF), EC 2.1.1.107, 1.3.1.76, 4.99.1.4
   Fe2+ + sirohydrochlorin → 3 H+ + Siroheme  (cytosol)
   MetaNetX MNXR69900

Genes: WP_002781606.1, CCO10_RS01230